test_model (kaist-sbml/gem): Transport Outer Membrane Porin (part 1 of 2)
Organism: Salmonella enterica subsp. enterica serovar Typhimurium str. LT2
267 reactions and 4 genes.

1. R Propane 1 2 diol transport via diffusion extracellular to periplasm
   R-Propane-1-2-diol [extracellular] <-> R-Propane-1-2-diol [periplasm]
   Genes: phoE [STM0320] or ompF [STM0999] or ompN [STM1473] or ompC [STM2267]

2. S Propane 1 2 diol transport via diffusion extracellular to periplasm
   S-Propane-1-2-diol [extracellular] <-> S-Propane-1-2-diol [periplasm]
   Genes: phoE [STM0320] or ompF [STM0999] or ompN [STM1473] or ompC [STM2267]

3. 23cAMP transport via diffusion extracellular to periplasm
   2-3-Cyclic-AMP [extracellular] <-> 2-3-Cyclic-AMP [periplasm]
   Genes: phoE [STM0320] or ompF [STM0999] or ompN [STM1473] or ompC [STM2267]

4. 23cCMP transport via diffusion extracellular to periplasm
   2-3-Cyclic-CMP [extracellular] <-> 2-3-Cyclic-CMP [periplasm]
   Genes: phoE [STM0320] or ompF [STM0999] or ompN [STM1473] or ompC [STM2267]

5. 23cGMP transport via diffusion extracellular to periplasm
   2-3-Cyclic-GMP [extracellular] <-> 2-3-Cyclic-GMP [periplasm]
   Genes: phoE [STM0320] or ompF [STM0999] or ompN [STM1473] or ompC [STM2267]

6. 23cUMP transport via diffusion extracellular to periplasm
   2-3-Cyclic-UMP [extracellular] <-> 2-3-Cyclic-UMP [periplasm]
   Genes: phoE [STM0320] or ompF [STM0999] or ompN [STM1473] or ompC [STM2267]

7. 2 3 diaminopropionate transport via diffusion
   2-3-diaminopropionate [extracellular] <-> 2-3-diaminopropionate [periplasm]
   Genes: phoE [STM0320] or ompF [STM0999] or ompN [STM1473] or ompC [STM2267]

8. meso 2 6 Diaminoheptanedioate transport via diffusion extracellular to periplasm
   meso-2-6-Diaminoheptanedioate [extracellular] <-> meso-2-6-Diaminoheptanedioate [periplasm]
   Genes: phoE [STM0320] or ompF [STM0999] or ompN [STM1473] or ompC [STM2267]

9. dihydroxyphenylacetaldehyde transport via diffusion extracellular to periplasm
   3-4-Dihydroxyphenylacetaldehyde [extracellular] <-> 3-4-Dihydroxyphenylacetaldehyde [periplasm]
   Genes: phoE [STM0320] or ompF [STM0999] or ompN [STM1473] or ompC [STM2267]

10. 3AMP transport via diffusion extracellular to periplasm
   3-AMP [extracellular] <-> 3-AMP [periplasm]
   Genes: phoE [STM0320] or ompF [STM0999] or ompN [STM1473] or ompC [STM2267]

11. 3CMP transport via diffusion extracellular to periplasm
   3-cmp [extracellular] <-> 3-cmp [periplasm]
   Genes: phoE [STM0320] or ompF [STM0999] or ompN [STM1473] or ompC [STM2267]

12. 3GMP transport via diffusion extracellular to periplasm
   3-GMP [extracellular] <-> 3-GMP [periplasm]
   Genes: phoE [STM0320] or ompN [STM1473] or ompC [STM2267] or ompF [STM0999]

13. LalaDgluMdap tripeptide transport via diffusion extracellular to periplasm
   L-alanine-D-glutamate-meso-2-6-diaminoheptanedioate [extracellular] <-> L-alanine-D-glutamate-meso-2-6-diaminoheptanedioate [periplasm]
   Genes: phoE [STM0320] or ompF [STM0999] or ompN [STM1473] or ompC [STM2267]

14. 3UMP transport via diffusion extracellular to periplasm
   3-UMP [extracellular] <-> 3-UMP [periplasm]
   Genes: phoE [STM0320] or ompF [STM0999] or ompN [STM1473] or ompC [STM2267]

15. 4 hydroxyphenylacetaldehyde transport via diffusion extracellular to periplasm
   4-Hydroxyphenylacetaldehyde [extracellular] <-> 4-Hydroxyphenylacetaldehyde [periplasm]
   Genes: phoE [STM0320] or ompF [STM0999] or ompN [STM1473] or ompC [STM2267]

16. LalaDgluMdapDala pentapeptide transport via diffusion extracellular to periplasm
   L-alanine-D-glutamate-meso-2-6-diaminoheptanedioate-D-alanine [extracellular] <-> L-alanine-D-glutamate-meso-2-6-diaminoheptanedioate-D-alanine [periplasm]
   Genes: phoE [STM0320] or ompF [STM0999] or ompN [STM1473] or ompC [STM2267]

17. 5 Dehydro D gluconate transport via diffusion extracellular to periplasm
   5-Dehydro-D-gluconate [extracellular] <-> 5-Dehydro-D-gluconate [periplasm]
   Genes: phoE [STM0320] or ompN [STM1473] or ompF [STM0999] or ompC [STM2267]

18. 4 aminobutyrate transport via diffusion extracellular to periplasm
   4-Aminobutanoate [extracellular] <-> 4-Aminobutanoate [periplasm]
   Genes: phoE [STM0320] or ompF [STM0999] or ompN [STM1473] or ompC [STM2267]

19. acetoacetate transport via diffusion extracellular to periplasm
   Acetoacetate [extracellular] <-> Acetoacetate [periplasm]
   Genes: phoE [STM0320] or ompF [STM0999] or ompN [STM1473] or ompC [STM2267]

20. acetaldehyde transport via diffusion extracellular to periplasm
   Acetaldehyde [extracellular] <-> Acetaldehyde [periplasm]
   Genes: phoE [STM0320] or ompF [STM0999] or ompN [STM1473] or ompC [STM2267]

21. N acetyl D galactosamine 1 phosphate transport via diffusion extracellular to periplasm
   N-Acetyl-D-galactosamine-1-phosphate [extracellular] <-> N-Acetyl-D-galactosamine-1-phosphate [periplasm]
   Genes: phoE [STM0320] or ompF [STM0999] or ompN [STM1473] or ompC [STM2267]

22. N acetyl D galactosamine transport via diffusion extracellular to periplasm
   N-Acetyl-D-galactosamine [extracellular] <-> N-Acetyl-D-galactosamine [periplasm]
   Genes: phoE [STM0320] or ompF [STM0999] or ompN [STM1473] or ompC [STM2267]

23. N acetyl D glucosamine 1 phosphate transport via diffusion extracellular to periplasm
   N-Acetyl-D-glucosamine-1-phosphate [extracellular] <-> N-Acetyl-D-glucosamine-1-phosphate [periplasm]
   Genes: phoE [STM0320] or ompF [STM0999] or ompN [STM1473] or ompC [STM2267]

24. N Acetyl D glucosamine transport via diffusion extracellular to periplasm
   N-Acetyl-D-glucosamine [extracellular] <-> N-Acetyl-D-glucosamine [periplasm]
   Genes: phoE [STM0320] or ompF [STM0999] or ompN [STM1473] or ompC [STM2267]

25. N acetyl D mannosamine transport via diffusion extracellular to periplasm
   N-Acetyl-D-mannosamine [extracellular] <-> N-Acetyl-D-mannosamine [periplasm]
   Genes: ompC [STM2267] or phoE [STM0320] or ompF [STM0999] or ompN [STM1473]

26. N acetylmuramate transport via diffusion extracellular to periplasm
   N-Acetylmuramate [extracellular] -> N-Acetylmuramate [periplasm]
   Genes: phoE [STM0320] or ompF [STM0999] or ompN [STM1473] or ompC [STM2267]

27. O Acetyl L serine transport via diffusion extracellular to periplasm
   O-Acetyl-L-serine [extracellular] <-> O-Acetyl-L-serine [periplasm]
   Genes: phoE [STM0320] or ompF [STM0999] or ompN [STM1473] or ompC [STM2267]

28. Acetate transport via diffusion extracellular to periplasm
   Acetate [extracellular] <-> Acetate [periplasm]
   Genes: phoE [STM0320] or ompF [STM0999] or ompN [STM1473] or ompC [STM2267]

29. adenine transport via diffusion extracellular to periplasm
   Adenine [extracellular] <-> Adenine [periplasm]
   Genes: phoE [STM0320] or ompF [STM0999] or ompN [STM1473] or ompC [STM2267]

30. agmatine transport via diffusion extracellular to periplasm
   Agmatine [extracellular] <-> Agmatine [periplasm]
   Genes: phoE [STM0320] or ompF [STM0999] or ompN [STM1473] or ompC [STM2267]

31. alpha ketoglutarate transport via diffusion extracellular to periplasm
   2-Oxoglutarate [extracellular] <-> 2-Oxoglutarate [periplasm]
   Genes: phoE [STM0320] or ompF [STM0999] or ompN [STM1473] or ompC [STM2267]

32. D alanyl D alanine DalaDala transport via diffusion extracellular to periplasm
   D-Alanyl-D-alanine [extracellular] <-> D-Alanyl-D-alanine [periplasm]
   Genes: phoE [STM0320] or ompF [STM0999] or ompN [STM1473] or ompC [STM2267]

33. L alanine transport via diffusion extracellular to periplasm
   L-Alanine [extracellular] <-> L-Alanine [periplasm]
   Genes: phoE [STM0320] or ompF [STM0999] or ompN [STM1473] or ompC [STM2267]

34. allantoin transport via diffusion extracellular to periplasm
   Allantoin [extracellular] <-> Allantoin [periplasm]
   Genes: phoE [STM0320] or ompF [STM0999] or ompN [STM1473] or ompC [STM2267]

35. Allose transport via diffusion extracellular to periplasm
   D-Allose [extracellular] <-> D-Allose [periplasm]
   Genes: phoE [STM0320] or ompF [STM0999] or ompN [STM1473] or ompC [STM2267]

36. AMP transport via diffusion extracellular to periplasm
   AMP [extracellular] <-> AMP [periplasm]
   Genes: ompF [STM0999] or ompN [STM1473] or ompC [STM2267] or phoE [STM0320]

37. GlcNAc anhMurNAc transport via diffusion extracellular to periplasm
   N-Acetyl-D-glucosamine-anhydrous-N-Acetylmuramic-acid [extracellular] <-> N-Acetyl-D-glucosamine-anhydrous-N-Acetylmuramic-acid [periplasm]
   Genes: phoE [STM0320] or ompF [STM0999] or ompN [STM1473] or ompC [STM2267]

38. L arabinose transport via diffusion extracellular to periplasm
   L-Arabinose [extracellular] <-> L-Arabinose [periplasm]
   Genes: phoE [STM0320] or ompF [STM0999] or ompN [STM1473] or ompC [STM2267]

39. L arginine transport via diffusion extracellular to periplasm
   L-Arginine [extracellular] <-> L-Arginine [periplasm]
   Genes: phoE [STM0320] or ompF [STM0999] or ompN [STM1473] or ompC [STM2267]

40. L ascorbate transport via diffusion extracellular to periplasm
   L-Ascorbate [extracellular] <-> L-Ascorbate [periplasm]
   Genes: phoE [STM0320] or ompF [STM0999] or ompN [STM1473] or ompC [STM2267]

41. L asparagine transport via diffusion extracellular to periplasm
   L-Asparagine [extracellular] <-> L-Asparagine [periplasm]
   Genes: phoE [STM0320] or ompF [STM0999] or ompN [STM1473] or ompC [STM2267]

42. arsenite transport via diffusion extracellular to periplasm
   arsenite [extracellular] <-> arsenite [periplasm]
   Genes: phoE [STM0320] or ompF [STM0999] or ompN [STM1473] or ompC [STM2267]

43. L aspartate transport via diffusion extracellular to periplasm
   L-Aspartate [extracellular] <-> L-Aspartate [periplasm]
   Genes: phoE [STM0320] or ompF [STM0999] or ompN [STM1473] or ompC [STM2267]

44. beta alanine transport via diffusion extracellular to periplasm
   beta-Alanine [extracellular] <-> beta-Alanine [periplasm]
   Genes: phoE [STM0320] or ompF [STM0999] or ompN [STM1473] or ompC [STM2267]

45. butanesulfonate transport via diffusion extracellular to periplasm
   butanesulfonate [extracellular] <-> butanesulfonate [periplasm]
   Genes: phoE [STM0320] or ompF [STM0999] or ompN [STM1473] or ompC [STM2267]

46. Butyrate transport via diffusion extracellular to periplasm
   Butyrate-n-C40 [extracellular] <-> Butyrate-n-C40 [periplasm]
   Genes: phoE [STM0320] or ompF [STM0999] or ompN [STM1473] or ompC [STM2267]

47. calcium Ca2 transport via diffusion extracellular to periplasm, EC 3.6.3.8
   Calcium [extracellular] <-> Calcium [periplasm]
   Genes: phoE [STM0320] or ompF [STM0999] or ompN [STM1473] or ompC [STM2267]

48. cadmium Cd2 transport via diffusion extracellular to periplasm
   Cadmium [extracellular] <-> Cadmium [periplasm]
   Genes: phoE [STM0320] or ompF [STM0999] or ompN [STM1473] or ompC [STM2267]

49. L Cysteinylglycine transport via diffusion extracellular to periplasm
   Cys-Gly [extracellular] <-> Cys-Gly [periplasm]
   Genes: phoE [STM0320] or ompF [STM0999] or ompN [STM1473] or ompC [STM2267]

50. choline transport via diffusion extracellular to periplasm
   Choline [extracellular] <-> Choline [periplasm]
   Genes: phoE [STM0320] or ompF [STM0999] or ompN [STM1473] or ompC [STM2267]

51. citrate transport via diffusion extracellular to periplasm
   Citrate [extracellular] <-> Citrate [periplasm]
   Genes: phoE [STM0320] or ompF [STM0999] or ompN [STM1473] or ompC [STM2267]

52. citrate transport via diffusion extracellular to periplasm
   Isocitrate [extracellular] <-> Isocitrate [periplasm]
   Genes: phoE [STM0320] or ompF [STM0999] or ompN [STM1473] or ompC [STM2267]

53. cisaconitat transport via diffusion extracellular to periplasm
   cis-Aconitate [extracellular] <-> cis-Aconitate [periplasm]
   Genes: phoE [STM0320] or ompF [STM0999] or ompN [STM1473] or ompC [STM2267]

54. chloride Cl 1 transport via diffusion extracellular to periplasm
   Chloride [extracellular] <-> Chloride [periplasm]
   Genes: phoE [STM0320] or ompF [STM0999] or ompN [STM1473] or ompC [STM2267]

55. CMP transport via diffusion extracellular to periplasm
   CMP [extracellular] <-> CMP [periplasm]
   Genes: phoE [STM0320] or ompF [STM0999] or ompN [STM1473] or ompC [STM2267]

56. CO2 transport via diffusion extracellular to periplasm
   CO2 [extracellular] <-> CO2 [periplasm]
   Genes: phoE [STM0320] or ompF [STM0999] or ompN [STM1473] or ompC [STM2267]

57. cobalt Co2 transport via diffusion extracellular to periplasm
   Co2 [extracellular] <-> Co2 [periplasm]
   Genes: phoE [STM0320] or ompF [STM0999] or ompN [STM1473] or ompC [STM2267]

58. L carnitine transport via diffusion extracellular to periplasm
   L-Carnitine [extracellular] <-> L-Carnitine [periplasm]
   Genes: phoE [STM0320] or ompF [STM0999] or ompN [STM1473] or ompC [STM2267]

59. cytosine transport via diffusion extracellular to periplasm
   Cytosine [extracellular] <-> Cytosine [periplasm]
   Genes: phoE [STM0320] or ompF [STM0999] or ompN [STM1473] or ompC [STM2267]

60. copper Cu2 transport via diffusion extracellular to periplasm
   Cu2 [extracellular] <-> Cu2 [periplasm]
   Genes: ompC [STM2267] or phoE [STM0320] or ompF [STM0999] or ompN [STM1473]

61. copper Cu1 transport via diffusion extracellular to periplasm
   Cu [extracellular] <-> Cu [periplasm]
   Genes: phoE [STM0320] or ompF [STM0999] or ompN [STM1473] or ompC [STM2267]

62. Cyanide transport via diffusion extracellular to periplasm
   Hydrogen-cyanide [extracellular] <-> Hydrogen-cyanide [periplasm]
   Genes: phoE [STM0320] or ompF [STM0999] or ompN [STM1473] or ompC [STM2267]

63. Cyanate transport via diffusion extracellular to periplasm
   Cyanate [extracellular] <-> Cyanate [periplasm]
   Genes: phoE [STM0320] or ompF [STM0999] or ompN [STM1473] or ompC [STM2267]

64. D cysteine transport via diffusion extracellular to periplasm
   D-Cysteine [extracellular] <-> D-Cysteine [periplasm]
   Genes: phoE [STM0320] or ompF [STM0999] or ompN [STM1473] or ompC [STM2267]

65. L cysteine transport via diffusion extracellular to periplasm
   L-Cysteine [extracellular] <-> L-Cysteine [periplasm]
   Genes: phoE [STM0320] or ompF [STM0999] or ompN [STM1473] or ompC [STM2267]

66. L cystine transport via diffusion extracellular to periplasm
   L-Cystine [extracellular] <-> L-Cystine [periplasm]
   Genes: phoE [STM0320] or ompF [STM0999] or ompN [STM1473] or ompC [STM2267]

67. cytidine transport via diffusion extracellular to periplasm
   Cytidine [extracellular] <-> Cytidine [periplasm]
   Genes: phoE [STM0320] or ompF [STM0999] or ompN [STM1473] or ompC [STM2267]

68. D Alanine transport via diffusion extracellular to periplasm
   D-Alanine [extracellular] <-> D-Alanine [periplasm]
   Genes: phoE [STM0320] or ompF [STM0999] or ompN [STM1473] or ompC [STM2267]

69. dAMP transport via diffusion extracellular to periplasm
   dAMP [extracellular] <-> dAMP [periplasm]
   Genes: phoE [STM0320] or ompF [STM0999] or ompN [STM1473] or ompC [STM2267]

70. 1 5 Diaminopentane transport via diffusion extracellular to periplasm
   1-5-Diaminopentane [extracellular] <-> 1-5-Diaminopentane [periplasm]
   Genes: phoE [STM0320] or ompF [STM0999] or ompN [STM1473] or ompC [STM2267]

71. Decanoate transport via diffusion extracellular to periplasm
   Decanoate-n-C100 [extracellular] <-> Decanoate-n-C100 [periplasm]
   Genes: phoE [STM0320] or ompF [STM0999] or ompN [STM1473] or ompC [STM2267]

72. dCMP transport via diffusion extracellular to periplasm
   dCMP [extracellular] <-> dCMP [periplasm]
   Genes: phoE [STM0320] or ompF [STM0999] or ompN [STM1473] or ompC [STM2267]

73. 2 dehydro 3 deoxy D gluconate transport via diffusion extracellular to periplasm
   2-Dehydro-3-deoxy-D-gluconate [extracellular] <-> 2-Dehydro-3-deoxy-D-gluconate [periplasm]
   Genes: phoE [STM0320] or ompF [STM0999] or ompN [STM1473] or ompC [STM2267]

74. dGMP transport via diffusion extracellular to periplasm
   dGMP [extracellular] <-> dGMP [periplasm]
   Genes: phoE [STM0320] or ompF [STM0999] or ompN [STM1473] or ompC [STM2267]

75. deoxyguanosine transport via diffusion extracellular to periplasm
   Deoxyguanosine [extracellular] <-> Deoxyguanosine [periplasm]
   Genes: phoE [STM0320] or ompF [STM0999] or ompN [STM1473] or ompC [STM2267]

76. Dihydroxyacetone transport via diffusion extracellular to periplasm
   Dihydroxyacetone [extracellular] <-> Dihydroxyacetone [periplasm]
   Genes: phoE [STM0320] or ompF [STM0999] or ompN [STM1473] or ompC [STM2267]

77. dIMP transport via diffusion extracellular to periplasm
   dIMP [extracellular] <-> dIMP [periplasm]
   Genes: phoE [STM0320] or ompF [STM0999] or ompN [STM1473] or ompC [STM2267]

78. deoxyinosine transport via diffusion extracellular to periplasm
   Deoxyinosine [extracellular] <-> Deoxyinosine [periplasm]
   Genes: phoE [STM0320] or ompF [STM0999] or ompN [STM1473] or ompC [STM2267]

79. Dimethyl sulfoxide transport via diffusion extracellular to periplasm
   Dimethyl-sulfoxide [extracellular] <-> Dimethyl-sulfoxide [periplasm]
   Genes: phoE [STM0320] or ompF [STM0999] or ompN [STM1473] or ompC [STM2267]

80. Dimethyl sulfide transport via diffusion extracellular to periplasm
   Dimethyl-sulfide [extracellular] <-> Dimethyl-sulfide [periplasm]
   Genes: phoE [STM0320] or ompF [STM0999] or ompN [STM1473] or ompC [STM2267]

81. dopamine transport via diffusion extracellular to periplasm
   Dopamine [extracellular] <-> Dopamine [periplasm]
   Genes: phoE [STM0320] or ompF [STM0999] or ompN [STM1473] or ompC [STM2267]

82. D serine transport via diffusion extracellular to periplasm
   D-Serine [extracellular] <-> D-Serine [periplasm]
   Genes: phoE [STM0320] or ompF [STM0999] or ompN [STM1473] or ompC [STM2267]

83. dTMP transport via diffusion extracellular to periplasm
   dTMP [extracellular] <-> dTMP [periplasm]
   Genes: phoE [STM0320] or ompF [STM0999] or ompN [STM1473] or ompC [STM2267]

84. dUMP transport via diffusion extracellular to periplasm
   dUMP [extracellular] <-> dUMP [periplasm]
   Genes: phoE [STM0320] or ompF [STM0999] or ompN [STM1473] or ompC [STM2267]

85. D lactate transport via diffusion extracellular to periplasm
   D-Lactate [extracellular] <-> D-Lactate [periplasm]
   Genes: phoE [STM0320] or ompF [STM0999] or ompN [STM1473] or ompC [STM2267]

86. ethanolamine transport via diffusion extracellular
   Ethanolamine [extracellular] <-> Ethanolamine [periplasm]
   Genes: phoE [STM0320] or ompF [STM0999] or ompN [STM1473] or ompC [STM2267]

87. ethanesulfonate transport via diffusion extracellular to periplasm
   ethanesulfonate [extracellular] <-> ethanesulfonate [periplasm]
   Genes: phoE [STM0320] or ompF [STM0999] or ompN [STM1473] or ompC [STM2267]

88. ethanol transport via diffusion extracellular to periplasm
   Ethanol [extracellular] <-> Ethanol [periplasm]
   Genes: phoE [STM0320] or ompF [STM0999] or ompN [STM1473] or ompC [STM2267]

89. fructose 6 phosphate transport via diffusion extracellular to periplasm
   D-Fructose-6-phosphate [extracellular] <-> D-Fructose-6-phosphate [periplasm]
   Genes: phoE [STM0320] or ompF [STM0999] or ompN [STM1473] or ompC [STM2267]

90. formaldehyde transport via diffusion extracellular to periplasm
   Formaldehyde [extracellular] <-> Formaldehyde [periplasm]
   Genes: phoE [STM0320] or ompF [STM0999] or ompN [STM1473] or ompC [STM2267]

91. iron II transport via diffusion extracellular to periplasm
   Fe2 [extracellular] <-> Fe2 [periplasm]
   Genes: phoE [STM0320] or ompF [STM0999] or ompN [STM1473] or ompC [STM2267]

92. iron III transport via diffusion extracellular to periplasm
   Fe3 [extracellular] <-> Fe3 [periplasm]
   Genes: phoE [STM0320] or ompF [STM0999] or ompN [STM1473] or ompC [STM2267]

93. formate transport via diffusion extracellular to periplasm
   Formate [extracellular] <-> Formate [periplasm]
   Genes: phoE [STM0320] or ompF [STM0999] or ompN [STM1473] or ompC [STM2267]

94. fructoselysine transporter via diffusion extracellular
   fructoselysine [extracellular] <-> fructoselysine [periplasm]
   Genes: phoE [STM0320] or ompF [STM0999] or ompN [STM1473] or ompC [STM2267]

95. D fructuronate transport via diffusion extracellular
   D-Fructuronate [extracellular] <-> D-Fructuronate [periplasm]
   Genes: phoE [STM0320] or ompF [STM0999] or ompN [STM1473] or ompC [STM2267]

96. D fructose transport via diffusion extracellular to periplasm
   D-Fructose [extracellular] <-> D-Fructose [periplasm]
   Genes: phoE [STM0320] or ompF [STM0999] or ompN [STM1473] or ompC [STM2267]

97. L fucose transport via diffusion extracellular to periplasm
   L-Fucose [extracellular] <-> L-Fucose [periplasm]
   Genes: phoE [STM0320] or ompF [STM0999] or ompN [STM1473] or ompC [STM2267]

98. Fumarate transport via diffusion extracellular to periplasm
   Fumarate [extracellular] <-> Fumarate [periplasm]
   Genes: phoE [STM0320] or ompF [STM0999] or ompN [STM1473] or ompC [STM2267]

99. D glucose 1 phosphate transport via diffusion
   D-Glucose-1-phosphate [extracellular] <-> D-Glucose-1-phosphate [periplasm]
   Genes: phoE [STM0320] or ompF [STM0999] or ompN [STM1473] or ompC [STM2267]

100. glycero 3 phosphocholine transport via diffusion extracellular to periplasm
   sn-Glycero-3-phosphocholine [extracellular] <-> sn-Glycero-3-phosphocholine [periplasm]
   Genes: phoE [STM0320] or ompF [STM0999] or ompN [STM1473] or ompC [STM2267]

101. glycero 3 phosphoethanolamine transport via diffusion extracellular to periplasm
   sn-Glycero-3-phosphoethanolamine [extracellular] <-> sn-Glycero-3-phosphoethanolamine [periplasm]
   Genes: phoE [STM0320] or ompF [STM0999] or ompN [STM1473] or ompC [STM2267]

102. glycerophoglycerol transport via diffusion extracellular to periplasm
   Glycerophosphoglycerol [extracellular] <-> Glycerophosphoglycerol [periplasm]
   Genes: phoE [STM0320] or ompF [STM0999] or ompN [STM1473] or ompC [STM2267]

103. glycero 3 phospho 1 inositol transport via diffusion extracellular to periplasm
   sn-Glycero-3-phospho-1-inositol [extracellular] <-> sn-Glycero-3-phospho-1-inositol [periplasm]
   Genes: phoE [STM0320] or ompF [STM0999] or ompN [STM1473] or ompC [STM2267]

104. glycerophosphserine transport via diffusion extracellular to periplasm
   Glycerophosphoserine [extracellular] <-> Glycerophosphoserine [periplasm]
   Genes: phoE [STM0320] or ompF [STM0999] or ompN [STM1473] or ompC [STM2267]

105. glucose 6 phosphate transport via diffusion extracellular to periplasm
   D-Glucose-6-phosphate [extracellular] <-> D-Glucose-6-phosphate [periplasm]
   Genes: phoE [STM0320] or ompF [STM0999] or ompN [STM1473] or ompC [STM2267]

106. D galactose 1 phosphate transport via diffusion extracellular to periplasm
   alpha-D-Galactose-1-phosphate [extracellular] <-> alpha-D-Galactose-1-phosphate [periplasm]
   Genes: phoE [STM0320] or ompF [STM0999] or ompN [STM1473] or ompC [STM2267]

107. beta D galactose transport via diffusion extracellular to periplasm
   beta-D-Galactose [extracellular] <-> beta-D-Galactose [periplasm]
   Genes: phoE [STM0320] or ompF [STM0999] or ompN [STM1473] or ompC [STM2267]

108. L galactonate transport via diffusion extracellular to periplasm
   L-Galactonate [extracellular] <-> L-Galactonate [periplasm]
   Genes: ompC [STM2267] or ompN [STM1473] or ompF [STM0999] or phoE [STM0320]

109. D galactonate transport via diffusion extracellular to periplasm
   D-Galactonate [extracellular] <-> D-Galactonate [periplasm]
   Genes: phoE [STM0320] or ompF [STM0999] or ompN [STM1473] or ompC [STM2267]

110. D galactarte transport via diffusion extracellular to periplasm
   D-Galactarate [extracellular] <-> D-Galactarate [periplasm]
   Genes: phoE [STM0320] or ompF [STM0999] or ompN [STM1473] or ompC [STM2267]

111. Galactitol transport via diffusion extracellular to periplasm
   Galactitol [extracellular] <-> Galactitol [periplasm]
   Genes: phoE [STM0320] or ompF [STM0999] or ompN [STM1473] or ompC [STM2267]

112. D galacturonate transport via diffusion extracellular to periplasm
   D-Galacturonate [extracellular] <-> D-Galacturonate [periplasm]
   Genes: phoE [STM0320] or ompF [STM0999] or ompN [STM1473] or ompC [STM2267]

113. D galactose transport via diffusion extracellular to periplasm
   D-Galactose [extracellular] <-> D-Galactose [periplasm]
   Genes: phoE [STM0320] or ompF [STM0999] or ompN [STM1473] or ompC [STM2267]

114. D glucosamine 6 phosphate transport via diffusion extracellular to periplasm
   D-Glucosamine-6-phosphate [extracellular] <-> D-Glucosamine-6-phosphate [periplasm]
   Genes: phoE [STM0320] or ompF [STM0999] or ompN [STM1473] or ompC [STM2267]

115. D glucosamine transport via diffusion extracellular to periplasm
   D-Glucosamine [extracellular] <-> D-Glucosamine [periplasm]
   Genes: phoE [STM0320] or ompF [STM0999] or ompN [STM1473] or ompC [STM2267]

116. gamma butyrobetaine transport via diffusion extracellular to periplasm
   gamma-butyrobetaine [extracellular] <-> gamma-butyrobetaine [periplasm]
   Genes: phoE [STM0320] or ompF [STM0999] or ompN [STM1473] or ompC [STM2267]

117. GDP transport via diffusion extracellular to periplasm
   GDP [extracellular] <-> GDP [periplasm]
   Genes: phoE [STM0320] or ompN [STM1473] or ompC [STM2267] or ompF [STM0999]

118. D gluconate transport via diffusion extracellular to periplasm
   D-Gluconate [extracellular] <-> D-Gluconate [periplasm]
   Genes: phoE [STM0320] or ompF [STM0999] or ompN [STM1473] or ompC [STM2267]

119. D glucarate transport via diffusion extracellular to periplasm
   D-Glucarate [extracellular] <-> D-Glucarate [periplasm]
   Genes: phoE [STM0320] or ompF [STM0999] or ompN [STM1473] or ompC [STM2267]

120. D glucuronate 1 phosphate transport via diffusion extracellular to periplasm
   D-Glucuronate-1-phosphate [extracellular] <-> D-Glucuronate-1-phosphate [periplasm]
   Genes: phoE [STM0320] or ompF [STM0999] or ompN [STM1473] or ompC [STM2267]

121. D glucuronat transport via diffusion extracellular to periplasm
   D-Glucuronate [extracellular] <-> D-Glucuronate [periplasm]
   Genes: phoE [STM0320] or ompF [STM0999] or ompN [STM1473] or ompC [STM2267]

122. glucose transport via diffusion extracellular to periplasm
   D-Glucose [extracellular] <-> D-Glucose [periplasm]
   Genes: phoE [STM0320] or ompF [STM0999] or ompN [STM1473] or ompC [STM2267]

123. L glutamine transport via diffusion extracellular to periplasm
   L-Glutamine [extracellular] <-> L-Glutamine [periplasm]
   Genes: ompF [STM0999] or ompN [STM1473] or ompC [STM2267] or phoE [STM0320]

124. L glutamate transport via diffusion extracellular to periplasm
   L-Glutamate [extracellular] <-> L-Glutamate [periplasm]
   Genes: phoE [STM0320] or ompF [STM0999] or ompN [STM1473] or ompC [STM2267]

125. Glyceraldehyde transport via diffusion extracellular to periplasm
   D-Glyceraldehyde [extracellular] <-> D-Glyceraldehyde [periplasm]
   Genes: phoE [STM0320] or ompF [STM0999] or ompN [STM1473] or ompC [STM2267]

126. Glycine betaine transport via diffusion extracellular to periplasm
   Glycine-betaine [extracellular] <-> Glycine-betaine [periplasm]
   Genes: phoE [STM0320] or ompF [STM0999] or ompN [STM1473] or ompC [STM2267]

127. Glycerol 2 phosphate transport via diffusion extracellular to periplasm
   Glycerol-2-phosphate [extracellular] <-> Glycerol-2-phosphate [periplasm]
   Genes: phoE [STM0320] or ompF [STM0999] or ompN [STM1473] or ompC [STM2267]

128. Glycerol 3 phosphate transport via diffusion extracellular to periplasm
   Glycerol-3-phosphate [extracellular] <-> Glycerol-3-phosphate [periplasm]
   Genes: phoE [STM0320] or ompF [STM0999] or ompN [STM1473] or ompC [STM2267]

129. D glycerate transport via diffusion extracellular to periplasm
   R-Glycerate [extracellular] <-> R-Glycerate [periplasm]
   Genes: phoE [STM0320] or ompF [STM0999] or ompN [STM1473] or ompC [STM2267]

130. glycolate transport via diffusion extracellular to periplasm
   Glycolate [extracellular] <-> Glycolate [periplasm]
   Genes: phoE [STM0320] or ompF [STM0999] or ompN [STM1473] or ompC [STM2267]

131. glycerol transport via diffusion extracellular to periplasm
   Glycerol [extracellular] <-> Glycerol [periplasm]
   Genes: phoE [STM0320] or ompF [STM0999] or ompN [STM1473] or ompC [STM2267]

132. Glycine transport via diffusion extracellular to periplasm
   Glycine [extracellular] <-> Glycine [periplasm]
   Genes: phoE [STM0320] or ompF [STM0999] or ompN [STM1473] or ompC [STM2267]

133. GMP transport via diffusion extracellular to periplasm
   GMP [extracellular] <-> GMP [periplasm]
   Genes: phoE [STM0320] or ompF [STM0999] or ompN [STM1473] or ompC [STM2267]